A KEGG organism pathway
Organism: Enterobacter sp. LU1 (Prokaryotes > Bacteria > Enterobacteria > Enterobacter)
Derived from the reference map by orthology, which does not show that the pathway is active here.
Only part of this genome's gene assignments is listed here.

[Reaction sequence 1 (genes listed for only part of it)]
1) D-Glucose 1-phosphate => ADP-glucose. ATP + D-Glucose 1-phosphate <=> Diphosphate + ADP-glucose (R00948, EC 2.7.7.27). Catalysed by glucose-1-phosphate adenylyltransferase: glgC (FZF21_11790).
2) ADP-glucose => Amylose. ADP-glucose + Amylose <=> ADP + Amylose (R02421, EC 2.4.1.21). Catalysed by starch synthase: glgA (FZF21_11795).
3) Amylose => Starch. Reaction R02110.
4) Starch => Maltodextrin. Starch + n H2O <=> (n+1) Maltodextrin (R11261, EC 3.2.1.68). Catalysed by isoamylase: glgX (FZF21_21250).
5) Maltodextrin <=> 1-alpha-D-[(1->4)-alpha-D-Glucosyl](n-1)-alpha-D-glucopyranoside (R01824, EC 5.4.99.15). Catalysed by (1->4)-alpha-D-glucan 1-alpha-D-glucosylmutase: treY (FZF21_21245).
6) 1-alpha-D-[(1->4)-alpha-D-Glucosyl](n-1)-alpha-D-glucopyranoside => alpha,alpha-Trehalose. 1-alpha-D-[(1->4)-alpha-D-Glucosyl](n-1)-alpha-D-glucopyranoside + H2O <=> alpha,alpha-Trehalose + Maltodextrin (R11256, EC 3.2.1.141). Catalysed by maltooligosyltrehalose trehalohydrolase: treZ (FZF21_21240).

[Reaction sequence 2]
1) Starch => D-Glucose 1-phosphate. Starch + Orthophosphate <=> Amylose + D-Glucose 1-phosphate (R02111, EC 2.4.1.1). Catalysed by glycogen phosphorylase: glgP (FZF21_11800), malP (FZF21_11830); 4-alpha-glucanotransferase: malQ (FZF21_11835); glycogen debranching enzyme: glgX (FZF21_11785).
2) D-Glucose 1-phosphate <=> D-Glucose 6-phosphate (R08639, EC 5.4.2.2). Catalysed by phosphoglucomutase: pgm (FZF21_03485).

[Further reactions]
  D-Glucose 1-phosphate => UDP-glucose. UTP + D-Glucose 1-phosphate <=> Diphosphate + UDP-glucose (R00289, EC 2.7.7.9). Catalysed by UTP--glucose-1-phosphate uridylyltransferase: galF (FZF21_18420), galU (FZF21_20145).
  D-Glucose => D-Glucose 6-phosphate. ATP + D-Glucose <=> ADP + D-Glucose 6-phosphate (R00299, EC 2.7.1.2). Catalysed by glucokinase: glk (FZF21_17185).
  D-Glucose 6-phosphate <=> D-Fructose 6-phosphate (R00771, EC 5.3.1.9). Catalysed by glucose-6-phosphate isomerase: pgi (FZF21_08560).
  alpha,alpha'-Trehalose 6-phosphate => alpha,alpha-Trehalose. alpha,alpha'-Trehalose 6-phosphate + H2O <=> alpha,alpha-Trehalose + Orthophosphate (R02778, EC 3.1.3.12). Catalysed by trehalose 6-phosphate phosphatase: otsB (FZF21_19160).
  alpha,alpha-Trehalose => alpha,alpha'-Trehalose 6-phosphate. alpha,alpha-Trehalose + Protein N(pi)-phospho-L-histidine <=> alpha,alpha'-Trehalose 6-phosphate + Protein histidine (R02780, EC 2.7.1.201). Catalysed by sugar PTS system EIIA component: crr (FZF21_17045); trehalose PTS system EIIBC or EIIBCA component: treB (FZF21_07480).
  Cellobiose => D-Glucose. Cellobiose + H2O <=> 2 D-Glucose (R00306, EC 3.2.1.21). Catalysed by beta-glucosidase: bglX (FZF21_18025).
  Cellobiose => 6-Phospho-beta-D-glucosyl-(1,4)-D-glucose. Protein N(pi)-phospho-L-histidine + Cellobiose <=> Protein histidine + 6-Phospho-beta-D-glucosyl-(1,4)-D-glucose (R11172, EC 2.7.1.205). Catalysed by cellobiose PTS system EIIB component: FZF21_09760.
  Cellodextrin => Cellobiose + D-Glucose. Cellodextrin + (n-2) H2O <=> (n-2) D-Glucose + Cellobiose (R02887, EC 3.2.1.21). Catalysed by beta-glucosidase: bglX.
  Maltose => Maltose 6'-phosphate. Protein N(pi)-phospho-L-histidine + Maltose <=> Protein histidine + Maltose 6'-phosphate (R04111, EC 2.7.1.208). Catalysed by sugar PTS system EIIA component: crr.
  Maltose => D-Glucose + Amylose. Amylose + n D-Glucose <=> n Maltose (R05196, EC 2.4.1.25). Catalysed by 4-alpha-glucanotransferase: malQ.
  UDP-glucose => Cellulose. UDP-glucose + Cellulose <=> UDP + Cellulose (R02889, EC 2.4.1.12). Catalysed by cellulose synthase (UDP-forming): bcsA (FZF21_11250).
  beta-D-Glucoside => D-Glucose. beta-D-Glucoside + H2O <=> D-Glucose + ROH (R03527, EC 3.2.1.21). Catalysed by beta-glucosidase: bglX.

This pathway is Starch and sucrose metabolism - Enterobacter sp. LU1.
KEGG pathway entl00500
Class: Metabolism > Carbohydrate metabolism

[Modules complete in this genome]
  Trehalose biosynthesis, D-glucose-1P => trehalose (M00565)
  Glycogen degradation, glycogen => glucose-6P (M00855)
  Glycogen biosynthesis, glucose-1P => glycogen/starch (M00854)
